One subsystem of iGC535_Chlorobenzene (abzuniga22/gem3), a genome-scale metabolic model of Nitrosomonas europaea: 45 reactions and 16 genes.

1. Adentylate kinase (GTP), EC 2.7.4.10, 2.7.4.4
   AMP + GTP <-> ADP + GDP  (cytosol)
   Genes: ALW85_RS10065
   Note: Reaction included by getModelFromHomology

2. Adentylate kinase (ITP)
   AMP + ITP <-> ADP + IDP  (cytosol)
   Genes: ALW85_RS10065
   Note: Reaction included by getModelFromHomology

3. ADPribose diphosphatase, EC 3.6.1.13
   H2O + ADPribose -> AMP + 2 H+ + Alpha-D-Ribose 5-phosphate  (cytosol)
   Genes: ALW85_RS12885
   Note: Reaction included by getModelFromHomology

4. Ap4A synthetase, EC 2.7.7
   2 ATP + H+ -> Diphosphate + P1,P4-Bis(5'-adenosyl) tetraphosphate  (cytosol)
   Genes: ALW85_RS12280
   Note: Reaction included by getModelFromHomology

5. Ap4A hydrolase, EC 3.6.1.41
   H2O + P1,P4-Bis(5'-adenosyl) tetraphosphate -> 2 ADP + 2 H+  (cytosol)
   Genes: ALW85_RS03220
   Note: Reaction included by getModelFromHomology

6. Ap5A hydrolase, EC 3.6.1.61
   H2O + P1,P5-Bis(5'-adenosyl) pentaphosphate -> ADP + ATP + 2 H+  (cytosol)
   Genes: ALW85_RS03220
   Note: Reaction included by getModelFromHomology

7. Gp4G hydrolase
   H2O + P1,P4-Bis(5'-guanosyl) tetraphosphate -> 2 GDP + 2 H+  (cytosol)
   Genes: ALW85_RS03220
   Note: Reaction included by getModelFromHomology

8. 5'-nucleotidase (dCMP), EC 3.1.3.5, 3.1.3.89
   DCMP + H2O -> Phosphate + Deoxycytidine  (cytosol)
   Genes: ALW85_RS04970
   Note: Reaction included by getModelFromHomology

9. 5'-nucleotidase (CMP), EC 3.1.3.5, 3.1.3.91
   CMP + H2O -> Phosphate + Cytidine  (cytosol)
   Genes: ALW85_RS04970
   Note: Reaction included by getModelFromHomology

10. 5'-nucleotidase (AMP), EC 3.1.3.5
   AMP + H2O -> Phosphate + Adenosine  (cytosol)
   Genes: ALW85_RS04970
   Note: Reaction included by getModelFromHomology

11. Adenosine kinase, EC 2.7.1.20, 2.7.1.74
   ATP + Adenosine -> ADP + AMP + H+  (cytosol)
   Genes: ALW85_RS10065
   Note: Reaction included by getModelFromHomology

12. 5'-nucleotidase (dGMP), EC 3.1.3.5, 3.1.3.89
   DGMP + H2O -> Phosphate + Deoxyguanosine  (cytosol)
   Genes: ALW85_RS04970
   Note: Reaction included by getModelFromHomology

13. 5'-nucleotidase (GMP), EC 3.1.3.5
   GMP + H2O -> Phosphate + Guanosine  (cytosol)
   Genes: ALW85_RS04970
   Note: Reaction included by getModelFromHomology

14. Nucleoside-triphosphatase (ITP), EC 3.6.1, 3.6.1.5
   H2O + ITP -> H+ + Phosphate + IDP  (cytosol)
   Genes: ALW85_RS00440
   Note: Reaction included by getModelFromHomology

15. Nucleoside-triphosphatase (GTP), EC 3.6.1.15, 3.6.1.5, 3.6.5.1
   GTP + H2O -> GDP + H+ + Phosphate  (cytosol)
   Genes: ALW85_RS00440
   Note: Reaction included by getModelFromHomology

16. Nucleoside triphosphate pyrophosphorylase (ditp), EC 3.6.1.-, 3.6.1.66
   H2O + DITP(4-) -> H+ + Diphosphate + DIMP C10H12N4O7P  (cytosol)
   Genes: ALW85_RS01465
   Note: Reaction included by getModelFromHomology

17. 5'-nucleotidase (dIMP)
   H2O + DIMP C10H12N4O7P -> Phosphate + Deoxyinosine  (cytosol)
   Genes: ALW85_RS04970
   Note: Reaction included by getModelFromHomology

18. Nucleoside triphosphate pyrophosphorylase (xtp), EC 3.6.1.-, 3.6.1.66
   H2O + XTP -> H+ + Diphosphate + Xanthosine 5'-phosphate  (cytosol)
   Genes: ALW85_RS01465
   Note: Reaction included by getModelFromHomology

19. 5'-nucleotidase (XMP), EC 3.1.3.5
   H2O + Xanthosine 5'-phosphate -> Phosphate + Xanthosine  (cytosol)
   Genes: ALW85_RS04970
   Note: Reaction included by getModelFromHomology

20. Nucleoside triphosphate pyrophosphorylase (itp), EC 3.6.1.-, 3.6.1.8, 3.6.1.9
   H2O + ITP -> H+ + IMP + Diphosphate  (cytosol)
   Genes: ALW85_RS01465
   Note: Reaction included by getModelFromHomology

21. 5'-nucleotidase (IMP), EC 3.1.3.5, 3.1.3.99
   H2O + IMP -> Phosphate + Inosine  (cytosol)
   Genes: ALW85_RS04970
   Note: Reaction included by getModelFromHomology

22. Pyruvate kinase(2), EC 2.7.1.40
   H+ + Phosphoenolpyruvate + UDP -> Pyruvate + UTP  (cytosol)
   Genes: ALW85_RS01715
   Note: Reaction included by getModelFromHomology

23. Nucleoside triphosphate pyrophosphorylase (utp), EC 3.6.1.8, 3.6.1.9
   H2O + UTP -> H+ + Diphosphate + UMP  (cytosol)
   Genes: ALW85_RS01465
   Note: Reaction included by getModelFromHomology

24. 5'-nucleotidase (UMP), EC 3.1.3.5
   H2O + UMP -> Phosphate + Uridine  (cytosol)
   Genes: ALW85_RS04970
   Note: Reaction included by getModelFromHomology

25. Pyruvate kinase(3), EC 2.7.1.40
   GDP + H+ + Phosphoenolpyruvate -> GTP + Pyruvate  (cytosol)
   Genes: ALW85_RS01715
   Note: Reaction included by getModelFromHomology

26. RE2954
   DTDP + H+ + Phosphoenolpyruvate -> DTTP + Pyruvate  (cytosol)
   Genes: ALW85_RS01715
   Note: Reaction included by getModelFromHomology

27. Nucleoside triphosphate pyrophosphorylase (dttp), EC 3.6.1.19, 3.6.1.9
   DTTP + H2O -> DTMP + H+ + Diphosphate  (cytosol)
   Genes: ALW85_RS01880
   Note: Reaction included by getModelFromHomology

28. 5'-nucleotidase (dTMP), EC 3.1.3.35, 3.1.3.5, 3.1.3.89
   DTMP + H2O -> Phosphate + Thymidine  (cytosol)
   Genes: ALW85_RS04970
   Note: Reaction included by getModelFromHomology

29. Ribonucleoside-diphosphate reductase (ADP), EC 1.17.4.1
   ADP + Reduced thioredoxin -> DADP + H2O + Oxidized thioredoxin  (cytosol)
   Genes: (ALW85_RS12620) and (ALW85_RS12625)
   Note: Reaction included by getModelFromHomology

30. Nucleoside-diphosphate kinase (ATP:dADP), EC 2.7.4.6
   ATP + DADP <-> ADP + DATP  (cytosol)
   Genes: ALW85_RS00760
   Note: Reaction included by getModelFromHomology

31. Nucleoside triphosphate pyrophosphorylase (datp), EC 3.6.1.19, 3.6.1.9
   DATP + H2O -> DAMP + H+ + Diphosphate  (cytosol)
   Genes: ALW85_RS11770
   Note: Reaction included by getModelFromHomology

32. 5'-nucleotidase (dAMP), EC 3.1.3.5, 3.1.3.89
   DAMP + H2O -> Phosphate + Deoxyadenosine  (cytosol)
   Genes: ALW85_RS04970
   Note: Reaction included by getModelFromHomology

33. Ribonucleoside-diphosphate reductase (ADP) (glutaredoxin)
   ADP + Glutaredoxin (reduced) -> DADP + H2O + Glutaredoxin (oxidized)  (cytosol)
   Genes: (ALW85_RS11555 and ALW85_RS12625) or (ALW85_RS09950 and ALW85_RS12625)
   Note: Reaction included by getModelFromHomology

34. Ribonucleoside-diphosphate reductase (GDP), EC 1.17.4.1
   GDP + Reduced thioredoxin -> DGDP + H2O + Oxidized thioredoxin  (cytosol)
   Genes: (ALW85_RS12620) and (ALW85_RS12625)
   Note: Reaction included by getModelFromHomology

35. Nucleoside-diphosphate kinase (ATP:dGDP), EC 2.7.4.6
   ATP + DGDP <-> ADP + DGTP  (cytosol)
   Genes: ALW85_RS00760
   Note: Reaction included by getModelFromHomology

36. Ribonucleoside-diphosphate reductase (GDP) (glutaredoxin)
   GDP + Glutaredoxin (reduced) -> DGDP + H2O + Glutaredoxin (oxidized)  (cytosol)
   Genes: (ALW85_RS11555 and ALW85_RS12625) or (ALW85_RS09950 and ALW85_RS12625)
   Note: Reaction included by getModelFromHomology

37. Ribonucleoside-diphosphate reductase (UDP) (glutaredoxin)
   UDP + Glutaredoxin (reduced) -> DUDP + H2O + Glutaredoxin (oxidized)  (cytosol)
   Genes: (ALW85_RS11555 and ALW85_RS12625) or (ALW85_RS09950 and ALW85_RS12625)
   Note: Reaction included by getModelFromHomology

38. Nucleoside-diphosphate kinase (ATP:dUDP), EC 2.7.4.6
   ATP + DUDP <-> ADP + DUTP  (cytosol)
   Genes: ALW85_RS00760
   Note: Reaction included by getModelFromHomology

39. DUTP diphosphatase, EC 3.6.1.-, 3.6.1.23, 3.6.1.9
   H2O + DUTP -> DUMP + H+ + Diphosphate  (cytosol)
   Genes: ALW85_RS07650
   Note: Reaction included by getModelFromHomology

40. 5'-nucleotidase (dUMP), EC 3.1.3.5, 3.1.3.89
   DUMP + H2O -> Phosphate + Deoxyuridine  (cytosol)
   Genes: ALW85_RS04970
   Note: Reaction included by getModelFromHomology

41. Nucleoside-diphosphate kinase (ATP:dCDP), EC 2.7.4.6
   ATP + DCDP <-> ADP + DCTP  (cytosol)
   Genes: ALW85_RS00760
   Note: Reaction included by getModelFromHomology

42. Nucleoside-triphosphatase (CTP), EC 3.6.1.15, 3.6.1.5
   CTP + H2O -> CDP + H+ + Phosphate  (cytosol)
   Genes: ALW85_RS00440
   Note: Reaction included by getModelFromHomology

43. Pyruvate kinase(4), EC 2.7.1.40
   CDP + H+ + Phosphoenolpyruvate -> CTP + Pyruvate  (cytosol)
   Genes: ALW85_RS01715
   Note: Reaction included by getModelFromHomology

44. Ribonucleoside-diphosphate reductase (CDP), EC 1.17.4.1
   CDP + Reduced thioredoxin -> DCDP + H2O + Oxidized thioredoxin  (cytosol)
   Genes: (ALW85_RS12620) and (ALW85_RS12625)
   Note: Reaction included by getModelFromHomology

45. Ribonucleoside-diphosphate reductase (CDP) (glutaredoxin)
   CDP + Glutaredoxin (reduced) -> DCDP + H2O + Glutaredoxin (oxidized)  (cytosol)
   Genes: (ALW85_RS11555 and ALW85_RS12625) or (ALW85_RS09950 and ALW85_RS12625)
   Note: Reaction included by getModelFromHomology

Genes: ALW85_RS10065, ALW85_RS12885, ALW85_RS03220, ALW85_RS12280, ALW85_RS07650, ALW85_RS00760, ALW85_RS04970, ALW85_RS00440, ALW85_RS01465, ALW85_RS01880, ALW85_RS01715, ALW85_RS12620, ALW85_RS12625, ALW85_RS11555, ALW85_RS09950, ALW85_RS11770

Subsystem: Nucleotide Salvage Pathway